One subsystem of mbry_add_from_modelseed_4.xml_gapfill_model (xinlia/BuildGEM), a genome-scale metabolic model of an organism or community that the file does not name: 14 reactions.
The model file names no subsystems; reactions are grouped by the subsystem or pathway that their identifiers have in BiGG, VMH, KEGG or MetaCyc, so a group may be only a fragment of its pathway.

1. L-tyrosine phenol-lyase (deaminating; pyruvate-forming), EC 4.1.99.2
   L-Tyrosine + H2O <-> Phenol + NH3 + Pyruvate  (cytosol)
   Rhea 21707; KEGG R00728; MetaNetX MNXR106655

2. L-Normetanephrine:oxygen oxidoreductase (deaminating) (copper-containing), EC 1.4.3.4
   L-Normetanephrine + H2O + O2 -> 3-Methoxy-4-hydroxyphenylglycolaldehyde + NH3 + H2O2  (cytosol)
   KEGG R04893; MetaNetX MNXR140192, MNXR109198

3. 4-[(1R)-2-Amino-1-hydroxyethyl]-1,2-benzenediol:oxygen oxidoreductase(deaminating)(flavin-containing), EC 1.4.3.4
   Arterenol + H2O + O2 -> 3,4-Dihydroxymandelaldehyde + NH3 + H2O2  (cytosol)
   KEGG R02532; MetaNetX MNXR94988

4. 3,4-Dihydroxyphenylethyleneglycol:NAD+ oxidoreductase, EC 1.1.1.1
   3,4-Dihydroxyphenylethyleneglycol + NAD <-> NADH + H+ + 3,4-Dihydroxymandelaldehyde  (cytosol)
   Rhea 31150, 31149; KEGG R04880; MetaNetX MNXR94833

5. L-Metanephrine:oxygen oxidoreductase (deaminating) (flavin-containing), EC 1.4.3.4
   L-Metanephrine + H2O + O2 -> Methanamine + H2O2 + 3-Methoxy-4-hydroxyphenylglycolaldehyde  (cytosol)
   KEGG R04894; MetaNetX MNXR109199, MNXR140193

6. 4-[(1R)-1-Hydroxy-2-(methylamino)ethyl]-1,2-benzenediol:oxygen oxidoreductase(deaminating)(flavin-containing), EC 1.4.3.4
   L-Adrenaline + H2O + O2 -> H2O2 + Methanamine + 3,4-Dihydroxymandelaldehyde  (cytosol)
   Rhea 51169, 51171; KEGG R02919; MetaNetX MNXR107825

7. 3,4-Dihydroxy-L-phenylalanine carboxy-lyase, EC 4.1.1.28, 4.1.1.25
   L-Dopa + H+ -> CO2 + Dopamine  (cytosol)
   Rhea 12273, 12275; KEGG R02080; MetaNetX MNXR107302

8. 4-(2-Aminoethyl)-1,2-benzenediol:oxygen oxidoreductase(deaminating)(flavin-containing), EC 1.4.99.4, 1.4.3.6, 1.4.3.4, 1.4.9.2, 1.4.3.21
   Dopamine + H2O + O2 -> Protocatechuatealdehyde + NH3 + H2O2  (cytosol)
   Rhea 27949, 27947; KEGG R04300; MetaNetX MNXR94989

9. Homogentisate:oxygen 1,2-oxidoreductase (decyclizing), EC 1.13.11.5
   O2 + Homogentisate -> 4-Maleylacetoacetate + H+  (cytosol)
   Rhea 15450, 15452; KEGG R02519; MetaNetX MNXR100628

10. 3-fumarylpyruvate fumarylhydrolase, EC 3.7.1.-, 3.7.1.5, 3.7.1.20
   3-Fumarylpyruvate + H2O -> Pyruvate + H+ + Fumarate  (cytosol)
   Rhea 26169, 26171; KEGG R01085; MetaNetX MNXR99707

11. 4-fumarylacetoacetate fumarylhydrolase, EC 3.7.1.2
   H+ + Fumarate + Acetoacetate -> Fumarylacetoacetate + H2O  (cytosol)
   Rhea 10247, 10245; KEGG R01364; MetaNetX MNXR99706

12. 3-Methoxytyramine:oxygen oxidoreductase (deaminating) (copper-containing), EC 1.4.3.4
   3-Methoxytyramine + H2O + O2 -> 3-Methoxy-4-hydroxyphenylacetaldehyde + NH3 + H2O2  (cytosol)
   KEGG R04890; MetaNetX MNXR94931

13. L-tyrosine carboxy-lyase (tyramine-forming), EC 4.1.1.28, 4.1.1.25
   H+ + L-Tyrosine -> CO2 + Tyramine  (cytosol)
   Rhea 14348, 14346; KEGG R00736; MetaNetX MNXR104990

14. Tyramine:oxygen oxidoreductase(deaminating)(flavin-containing), EC 1.4.99.4, 1.4.3.6, 1.4.3.4, 1.4.9.2, 1.4.3.21
   Tyramine + H2O + O2 -> 4-Hydroxyphenylacetaldehyde + NH3 + H2O2  (cytosol)
   Rhea 30594, 30592; KEGG R02382; MetaNetX MNXR104996

Subsystem: Tyrosine metabolism